# Metabolic pathways - Cricetulus griseus (Chinese hamster) (part 3 of 15)
KEGG pathway cge01100
Organism: Cricetulus griseus (Chinese hamster) (Eukaryotes > Animals > Mammals > Rodents)
The steps and any description are KEGG's general ones. This genome's genes are matched to them by orthology.

Leucine degradation, leucine => acetoacetate + acetyl-CoA (module M00036, complete in this genome)
8. (S)-3-Hydroxy-3-methylglutaryl-CoA <=> Acetoacetate. (S)-3-Hydroxy-3-methylglutaryl-CoA <=> Acetyl-CoA + Acetoacetate (R01360, EC 4.1.3.4). Catalysed by hydroxymethylglutaryl-CoA lyase: Hmgcl (100755385), Hmgcll1 (100763147).

GPI-anchor biosynthesis, core oligosaccharide (module M00065, complete in this genome)
1. 1-Phosphatidyl-D-myo-inositol <=> (GlcNAc)1 (Ino-P)1. UDP-N-acetyl-D-glucosamine + 1-Phosphatidyl-D-myo-inositol <=> UDP + G00143 (R05916, EC 2.4.1.198). Catalysed by phosphatidylinositol N-acetylglucosaminyltransferase subunit A: Piga (100773712), 103164275; phosphatidylinositol N-acetylglucosaminyltransferase subunit H: Pigh (100760756); phosphatidylinositol N-acetylglucosaminyltransferase subunit C: Pigc (100772999); phosphatidylinositol N-acetylglucosaminyltransferase subunit Q: Pigq (100769477); phosphatidylinositol N-acetylglucosaminyltransferase subunit P: Pigp (100752242), 100769454; dolichol phosphate-mannose biosynthesis regulatory protein: Dpm2 (100689294); phosphatidylinositol N-acetylglucosaminyltransferase subunit Y: Pigy (100752710), 100756881.
2. (GlcNAc)1 (Ino-P)1 <=> (GlcN)1 (Ino-P)1. G00143 + H2O <=> G00144 + Acetate (R05917, EC 3.5.1.89). Catalysed by N-acetylglucosaminylphosphatidylinositol deacetylase: Pigl (100752487).
3. (GlcN)1 (Ino-P)1 <=> (GlcN)1 (Ino(acyl)-P)1. G00144 + Palmitoyl-CoA <=> G00145 + CoA (R05918, EC 2.3.-.-). Catalysed by glucosaminylphosphatidylinositol acyltransferase: Pigw (100759511).
4. (GlcN)1 (Ino(acyl)-P)1 <=> (GlcN)1 (Ino(acyl)-P)1 (Man)1. Dolichyl phosphate D-mannose + G00145 <=> Dolichyl phosphate + G00146 (R05919, EC 2.4.1.-). Catalysed by GPI mannosyltransferase 1 subunit M: Pigm (100764842); GPI mannosyltransferase 1 subunit X: Pigx (100761026).
5. (GlcN)1 (Ino(acyl)-P)1 (Man)1 <=> (GlcN)1 (Ino(acyl)-P)1 (Man)2. G00146 + Dolichyl phosphate D-mannose <=> G13128 + Dolichyl phosphate (R12350, EC 2.4.1.-). Catalysed by GPI mannosyltransferase 2: Pigv (100770177).
6. (GlcN)1 (Ino(acyl)-P)1 (Man)2 <=> (GlcN)1 (Ino(acyl)-P)1 (Man)2 (EtN)1 (P)1. G13128 + Phosphatidylethanolamine <=> G00148 + 1,2-Diacyl-sn-glycerol (R12351, EC 2.7.-.-). Catalysed by GPI ethanolamine phosphate transferase 1: Pign (100751357).
7. (GlcN)1 (Ino(acyl)-P)1 (Man)2 (EtN)1 (P)1 <=> (GlcN)1 (Ino(acyl)-P)1 (Man)3 (EtN)1 (P)1. Dolichyl phosphate D-mannose + G00148 <=> Dolichyl phosphate + G00149 (R05922, EC 2.4.1.-). Catalysed by GPI mannosyltransferase 3: Pigb (100768002).
8. (GlcN)1 (Ino(acyl)-P)1 (Man)3 (EtN)1 (P)1 <=> (GlcN)1 (Ino(acyl)-P)1 (Man)3 (EtN)2 (P)2. Phosphatidylethanolamine + G00149 <=> 1,2-Diacyl-sn-glycerol + G13044 (R08107, EC 2.7.-.-). Catalysed by GPI ethanolamine phosphate transferase 2/3 subunit F: Pigf (100764893); GPI ethanolamine phosphate transferase 3 subunit O: Pigo (100774971).
9. (GlcN)1 (Ino(acyl)-P)1 (Man)3 (EtN)2 (P)2 <=> (GlcN)1 (Ino(acyl)-P)1 (Man)3 (EtN)3 (P)3. Phosphatidylethanolamine + G13044 <=> 1,2-Diacyl-sn-glycerol + G13152 (R12702, EC 2.7.-.-). Catalysed by GPI ethanolamine phosphate transferase 2/3 subunit F: Pigf; ethanolamine phosphate transferase 2 subunit G: Pigg (100765524).

Gluconeogenesis, oxaloacetate => fructose-6P (module M00003, complete in this genome)
1. Oxaloacetate <=> Phosphoenolpyruvate. GTP + Oxaloacetate <=> GDP + Phosphoenolpyruvate + CO2 (R00431, EC 4.1.1.32). Catalysed by phosphoenolpyruvate carboxykinase (GTP): Pck1 (100758749), Pck2 (100762618). Alternatively: ITP + Oxaloacetate <=> IDP + Phosphoenolpyruvate + CO2 (R00726, EC 4.1.1.32). Catalysed by phosphoenolpyruvate carboxykinase (GTP): Pck1, Pck2.
2. Phosphoenolpyruvate <=> 2-Phospho-D-glycerate. Reaction R00658 (100750346, 100752856, Eno2, 100766078, Eno3, 113830659, Eno4), as in step 9 of module M00001.
3. 2-Phospho-D-glycerate <=> 3-Phospho-D-glycerate. Reaction R01518 (Pgam2, Pgam1, Bpgm), as in step 8 of module M00001.
4. 3-Phospho-D-glycerate <=> 3-Phospho-D-glyceroyl phosphate. Reaction R01512 (Pgk1, Pgk2, 113836728), as in step 7 of module M00001.
5. 3-Phospho-D-glyceroyl phosphate <=> D-Glyceraldehyde 3-phosphate. Reaction R01061 (Gapdh, 100756490, 100757828, 100759100, 100766073, 100772354, 113837666, Gapdhs), as in step 6 of module M00001.
6. D-Glyceraldehyde 3-phosphate <=> Glycerone phosphate. Reaction R01015 (Tpi1), as in step 5 of module M00001.
7. Glycerone phosphate + D-Glyceraldehyde 3-phosphate <=> D-Fructose 1,6-bisphosphate. Reaction R01068 (100753853, Aldob, Aldoc, Aldoa), as in step 4 of module M00001.
8. D-Fructose 1,6-bisphosphate <=> D-Fructose 6-phosphate. D-Fructose 1,6-bisphosphate + H2O <=> D-Fructose 6-phosphate + Orthophosphate (R00762, EC 3.1.3.11). Catalysed by fructose-1,6-bisphosphatase I: 100761248, 103160952.

Glucuronate pathway (uronate pathway) (module M00014, complete in this genome)
1. UDP-glucose <=> UDP-glucuronate. UDP-glucose + H2O + 2 NAD+ <=> UDP-glucuronate + 2 NADH + 2 H+ (R00286, EC 1.1.1.22). Catalysed by UDPglucose 6-dehydrogenase: 100767827, 100770435.
2. UDP-glucuronate <=> beta-D-Glucuronoside. UDP-glucuronate + ROH <=> UDP + beta-D-Glucuronoside (R01383, EC 2.4.1.17). Catalysed by glucuronosyltransferase: 100750340, 100750549, 100751325, 100751639, 100751798, 100755423, 100758624, 100762380, 100762673, 100762963, 100763430, 100763538, 100772229, 103158560, 113832765, 113832766, 113832767, 113833621, 118237867, 118237869, 118238327, 118238328.
3. beta-D-Glucuronoside <=> D-Glucuronate. H2O + beta-D-Glucuronoside <=> D-Glucuronate + Alcohol (R01478, EC 3.2.1.31). Catalysed by beta-glucuronidase: Gusb (100757362); klotho: Kl (100758189).
4. D-Glucuronate <=> L-Gulonate. L-Gulonate + NADP+ <=> D-Glucuronate + NADPH + H+ (R01481, EC 1.1.1.2). Catalysed by alcohol dehydrogenase (NADP+): Akr1a1 (100689106).
5. L-Gulonate <=> 3-Dehydro-L-gulonate. L-Gulonate + NAD+ <=> 3-Dehydro-L-gulonate + NADH + H+ (R02640, EC 1.1.1.45). Catalysed by L-gulonate 3-dehydrogenase: Cryl1 (100763866).
6. 3-Dehydro-L-gulonate <=> L-Xylulose. 3-Dehydro-L-gulonate <=> L-Xylulose + CO2 (R01905, EC 4.1.1.34). Catalysed by dehydro-L-gulonate decarboxylase: Bkgd (100753132).
7. L-Xylulose <=> Xylitol. Xylitol + NADP+ <=> L-Xylulose + NADPH + H+ (R01904, EC 1.1.1.10). Catalysed by L-xylulose reductase: Dcxr (100769825).
8. Xylitol <=> D-Xylulose. Xylitol + NAD+ <=> D-Xylulose + NADH + H+ (R01896, EC 1.1.1.14). Catalysed by L-iditol 2-dehydrogenase: Sord (100751427).
9. D-Xylulose <=> D-Xylulose 5-phosphate. ATP + D-Xylulose <=> ADP + D-Xylulose 5-phosphate (R01639, EC 2.7.1.17). Catalysed by xylulokinase: Xylb (100750577).

N-glycan biosynthesis, complex type (module M00075, complete in this genome)
1. (GlcNAc)3 (Man)5 (Asn)1 <=> (GlcNAc)3 (Man)3 (Asn)1. G00013 + 2 H2O <=> G00014 + 2 alpha-D-Mannose (R05984, EC 3.2.1.114). Catalysed by alpha-mannosidase II: Man2a1 (100757006), Man2a2 (100764014).
2. (GlcNAc)3 (Man)3 (Asn)1 <=> (GlcNAc)4 (Man)3 (Asn)1. UDP-N-acetyl-D-glucosamine + G00014 <=> UDP + G00015 (R05985, EC 2.4.1.143). Catalysed by alpha-1,6-mannosyl-glycoprotein beta-1,2-N-acetylglucosaminyltransferase: Mgat2 (100753385).
3. (GlcNAc)4 (Man)3 (Asn)1 <=> (GlcNAc)5 (Man)3 (Asn)1. UDP-N-acetyl-D-glucosamine + G00015 <=> UDP + G00019 (R05986, EC 2.4.1.144). Catalysed by beta-1,4-mannosyl-glycoprotein beta-1,4-N-acetylglucosaminyltransferase: Mgat3 (100689076).
4. From the product of step 2: (GlcNAc)4 (Man)3 (Asn)1 <=> (GlcNAc)5 (Man)3 (Asn)1. UDP-N-acetyl-D-glucosamine + G00015 <=> UDP + G00020 (R05987, EC 2.4.1.145). Catalysed by alpha-1,3-mannosylglycoprotein beta-1,4-N-acetylglucosaminyltransferase A/B: Mgat4a (100766200), Mgat4b (100768637), Mgat4d (100774333).
5. (GlcNAc)5 (Man)3 (Asn)1 <=> (GlcNAc)6 (Man)3 (Asn)1. UDP-N-acetyl-D-glucosamine + G00020 <=> UDP + G00021 (R05991, EC 2.4.1.155). Catalysed by alpha-1,3(6)-mannosylglycoprotein beta-1,6-N-acetyl-glucosaminyltransferase: Mgat5 (100760162); mannosyl alpha-1,6-glycoprotein beta-1,6-N-acetyl-glucosaminyltransferase, isozyme B: Mgat5b (100771275).
6. (GlcNAc)6 (Man)3 (Asn)1 <=> (GlcNAc)7 (Man)3 (Asn)1. UDP-N-acetyl-D-glucosamine + G00021 <=> UDP + G00022 (R05992, EC 2.4.1.201). Catalysed by alpha-1,3-mannosylglycoprotein beta-1,4-N-acetylglucosaminyltransferase C: Mgat4c (100760589).
7. From the product of step 2: (GlcNAc)4 (Man)3 (Asn)1 <=> Core fucose. GDP-L-fucose + G00015 <=> GDP + Core fucose (R05988, EC 2.4.1.68). Catalysed by glycoprotein 6-alpha-L-fucosyltransferase: Fut8 (100751648).
8. Core fucose <=> (Gal)2 (GlcNAc)4 (LFuc)1 (Man)3 (Asn)1. 2 UDP-D-galactose + Core fucose <=> 2 UDP + G00017 (R05989, EC 2.4.1.38). Catalysed by beta-1,4-galactosyltransferase 1: B4galt1 (100689430); beta-1,4-galactosyltransferase 2: B4galt2 (100689434); beta-1,4-galactosyltransferase 3: B4galt3 (100689346).
9. (Gal)2 (GlcNAc)4 (LFuc)1 (Man)3 (Asn)1 <=> DS 3. 2 CMP-N-acetylneuraminate + G00017 <=> 2 CMP + DS 3 (R05990, EC 2.4.3.1). Catalysed by beta-galactoside alpha-2,6-sialyltransferase (sialyltransferase 1): St6gal1 (100689389).

Adenine ribonucleotide degradation, AMP => Urate (module M00958, complete in this genome)
1. AMP <=> IMP. AMP + H2O <=> IMP + Ammonia (R00181, EC 3.5.4.6). Catalysed by AMP deaminase: Ampd1 (100757901), Ampd3 (100758386), Ampd2 (100774910).
2. IMP <=> Inosine. IMP + H2O <=> Inosine + Orthophosphate (R01126, EC 3.1.3.5). Catalysed by 5'-nucleotidase: 100753248, Nt5c1b (100755966), Nt5c2 (100765193), Nt5m (100767091), Nt5c1a (100772070); 5'-nucleotidase: Nt5e (100759374).
3. From the substrate of step 1: AMP <=> Adenosine. AMP + H2O <=> Adenosine + Orthophosphate (R00183, EC 3.1.3.5). Catalysed by 5'-nucleotidase: 100753248, Nt5c1b, Nt5c2, Nt5m, Nt5c1a; 5'-nucleotidase: Nt5e.
4. Adenosine <=> Inosine. Adenosine + H2O <=> Inosine + Ammonia (R01560, EC 3.5.4.4). Catalysed by adenosine deaminase: Ada (100756254); purine-nucleoside/S-methyl-5'-thioadenosine phosphorylase / adenosine deaminase: Lacc1.
5. Inosine <=> Hypoxanthine. Inosine + Orthophosphate <=> Hypoxanthine + alpha-D-Ribose 1-phosphate (R01863, EC 2.4.2.1). Catalysed by purine-nucleoside phosphorylase: Pnp (100757729); purine-nucleoside/S-methyl-5'-thioadenosine phosphorylase / adenosine deaminase: Lacc1.
6. Hypoxanthine <=> Xanthine. Hypoxanthine + NAD+ + H2O <=> Xanthine + NADH + H+ (R01768, EC 1.17.1.4). Catalysed by xanthine dehydrogenase/oxidase: Xdh (100766626). Alternatively: Hypoxanthine + Oxygen + H2O <=> Xanthine + Hydrogen peroxide (R01769, EC 1.17.3.2). Catalysed by xanthine dehydrogenase/oxidase: Xdh.
7. Xanthine <=> Urate. Xanthine + NAD+ + H2O <=> Urate + NADH + H+ (R02103, EC 1.17.1.4). Catalysed by xanthine dehydrogenase/oxidase: Xdh. Alternatively: Xanthine + H2O + Oxygen <=> Urate + Hydrogen peroxide (R02107, EC 1.17.3.2). Catalysed by xanthine dehydrogenase/oxidase: Xdh.

Deoxyribonucleotide biosynthesis, ADP/GDP/CDP/UDP => dATP/dGTP/dCTP/dUTP (module M00053, complete in this genome)
1. ADP <=> dADP. dADP + Thioredoxin disulfide + H2O <=> Thioredoxin + ADP (R02017, EC 1.17.4.1). Catalysed by ribonucleoside-diphosphate reductase subunit M1: Rrm1 (100761591); ribonucleoside-diphosphate reductase subunit M2: Rrm2 (100752542), Rrm2b (100768429).
2. dADP <=> dATP. ATP + dADP <=> ADP + dATP (R01137, EC 2.7.4.6). Catalysed by nucleoside-diphosphate kinase: Nme3 (100752009), Nme4 (100757593), Nme7 (100762945), Nme6 (100763307), 100765627, 100765914; adenylate/nucleoside-diphosphate kinase: Ak9 (100752880).
3. New starting compound: GDP <=> dGDP. dGDP + Thioredoxin disulfide + H2O <=> GDP + Thioredoxin (R02019, EC 1.17.4.1). Catalysed by ribonucleoside-diphosphate reductase subunit M1: Rrm1; ribonucleoside-diphosphate reductase subunit M2: Rrm2, Rrm2b.
4. dGDP <=> dGTP. ATP + dGDP <=> ADP + dGTP (R01857, EC 2.7.4.6). Catalysed by nucleoside-diphosphate kinase: Nme3, Nme4, Nme7, Nme6, 100765627, 100765914; adenylate/nucleoside-diphosphate kinase: Ak9.
5. New starting compound: CDP <=> dCDP. dCDP + Thioredoxin disulfide + H2O <=> Thioredoxin + CDP (R02024, EC 1.17.4.1). Catalysed by ribonucleoside-diphosphate reductase subunit M1: Rrm1; ribonucleoside-diphosphate reductase subunit M2: Rrm2, Rrm2b.
6. dCDP <=> dCTP. ATP + dCDP <=> ADP + dCTP (R02326, EC 2.7.4.6). Catalysed by nucleoside-diphosphate kinase: Nme3, Nme4, Nme7, Nme6, 100765627, 100765914; adenylate/nucleoside-diphosphate kinase: Ak9.
7. New starting compound: UDP <=> dUDP. dUDP + Thioredoxin disulfide + H2O <=> Thioredoxin + UDP (R02018, EC 1.17.4.1). Catalysed by ribonucleoside-diphosphate reductase subunit M1: Rrm1; ribonucleoside-diphosphate reductase subunit M2: Rrm2, Rrm2b.
8. dUDP <=> dUTP. ATP + dUDP <=> ADP + dUTP (R02331, EC 2.7.4.6). Catalysed by nucleoside-diphosphate kinase: Nme3, Nme4, Nme7, Nme6, 100765627, 100765914; adenylate/nucleoside-diphosphate kinase: Ak9.

Heparan sulfate degradation (module M00078, complete in this genome)
1. Heparan sulfate <=> (GlcA)2 (GlcN)1 (GlcNAc)1 (LIdoA)1 (S)4. Heparan sulfate + H2O <=> Heparan sulfate + G13034 (R07811, EC 3.2.1.166, 3.2.1.-). Catalysed by heparanase: Hpse (100755610); heparanase 2: Hpse2 (100762007).
2. (GlcA)2 (GlcN)1 (GlcNAc)1 (LIdoA)1 (S)4 <=> (GlcA)2 (GlcN)1 (GlcNAc)1 (LIdoA)1 (S)3. G13034 + H2O <=> G13035 + Sulfate (R07812, EC 3.1.6.13). Catalysed by iduronate 2-sulfatase: Ids (100763345).
3. (GlcA)2 (GlcN)1 (GlcNAc)1 (LIdoA)1 (S)3 <=> (GlcA)2 (GlcN)1 (GlcNAc)1 (S)3. G13035 + H2O <=> G13036 + L-Iduronic acid (R07813, EC 3.2.1.76). Catalysed by L-iduronidase: Idua (100767663).
4. (GlcA)2 (GlcN)1 (GlcNAc)1 (S)3 <=> (GlcA)2 (GlcN)1 (GlcNAc)1 (S)2. G13036 + H2O <=> G13037 + Sulfate (R07814, EC 3.10.1.1). Catalysed by N-sulfoglucosamine sulfohydrolase: Sgsh (100755391).
5. (GlcA)2 (GlcN)1 (GlcNAc)1 (S)2 <=> (GlcA)2 (GlcNAc)2 (S)2. Acetyl-CoA + G13037 <=> CoA + G13038 (R07815, EC 2.3.1.78). Catalysed by heparan-alpha-glucosaminide N-acetyltransferase: Hgsnat (100752593).
6. (GlcA)2 (GlcNAc)2 (S)2 <=> (GlcA)2 (GlcNAc)1 (S)2. G13038 + H2O <=> G13039 + N-Acetyl-D-glucosamine (R07816, EC 3.2.1.50). Catalysed by alpha-N-acetylglucosaminidase: Naglu (100757611).
7. (GlcA)2 (GlcNAc)1 (S)2 <=> (GlcA)2 (GlcNAc)1 (S)1. Reaction R07817. No gene is listed for this step.
8. (GlcA)2 (GlcNAc)1 (S)1 <=> (GlcA)1 (GlcNAc)1 (S)1. G13040 + H2O <=> G09660 + D-Glucuronate (R07818, EC 3.2.1.31). Catalysed by beta-glucuronidase: Gusb.
9. (GlcA)1 (GlcNAc)1 (S)1 <=> (GlcA)1 (GlcNAc)1. G09660 + H2O <=> G02632 + Sulfate (R07819, EC 3.1.6.14). Catalysed by N-acetylglucosamine-6-sulfatase: Gns (100770659).

beta-Oxidation, peroxisome, VLCFA (module M00861, complete in this genome)
1. (6Z,9Z,12Z,15Z,18Z,21Z)-Tetracosahexaenoyl-CoA => (2E,6Z,9Z,12Z,15Z,18Z,21Z)-Tetracosaheptaenoyl-CoA. (6Z,9Z,12Z,15Z,18Z,21Z)-Tetracosahexaenoyl-CoA + Oxygen <=> (2E,6Z,9Z,12Z,15Z,18Z,21Z)-Tetracosaheptaenoyl-CoA + Hydrogen peroxide (R07934, EC 1.3.3.6). Catalysed by acyl-CoA oxidase: Acox1, Acox3.
2. (2E,6Z,9Z,12Z,15Z,18Z,21Z)-Tetracosaheptaenoyl-CoA => (3R,6Z,9Z,12Z,15Z,18Z,21Z)-3-Hydroxytetracosahexaenoyl-CoA. (3R,6Z,9Z,12Z,15Z,18Z,21Z)-3-Hydroxytetracosahexaenoyl-CoA <=> (2E,6Z,9Z,12Z,15Z,18Z,21Z)-Tetracosaheptaenoyl-CoA + H2O (R07935, EC 4.2.1.119). Catalysed by (3R)-3-hydroxyacyl-CoA dehydrogenase / 3a,7a,12a-trihydroxy-5b-cholest-24-enoyl-CoA hydratase / enoyl-CoA hydratase 2: Hsd17b4 (103161104).
3. (3R,6Z,9Z,12Z,15Z,18Z,21Z)-3-Hydroxytetracosahexaenoyl-CoA => (6Z,9Z,12Z,15Z,18Z,21Z)-3-Oxotetracosahexaenoyl-CoA. (3R,6Z,9Z,12Z,15Z,18Z,21Z)-3-Hydroxytetracosahexaenoyl-CoA + NAD+ <=> (6Z,9Z,12Z,15Z,18Z,21Z)-3-Oxotetracosahexaenoyl-CoA + NADH + H+ (R07936, EC 1.1.1.-). Catalysed by (3R)-3-hydroxyacyl-CoA dehydrogenase / 3a,7a,12a-trihydroxy-5b-cholest-24-enoyl-CoA hydratase / enoyl-CoA hydratase 2: Hsd17b4.
4. (6Z,9Z,12Z,15Z,18Z,21Z)-3-Oxotetracosahexaenoyl-CoA => (4Z,7Z,10Z,13Z,16Z,19Z)-Docosahexaenoyl-CoA. (4Z,7Z,10Z,13Z,16Z,19Z)-Docosahexaenoyl-CoA + Acetyl-CoA <=> CoA + (6Z,9Z,12Z,15Z,18Z,21Z)-3-Oxotetracosahexaenoyl-CoA (R07937, EC 2.3.1.16, 2.3.1.176). Catalysed by acetyl-CoA acyltransferase 1: 100753943, 100754813; sterol carrier protein 2: Scp2 (100757558).
5. New starting compound: (6Z,9Z,12Z,15Z,18Z)-Tetracosapentaenoyl-CoA => (2E,6Z,9Z,12Z,15Z,18Z)-Tetracosahexaenoyl-CoA. (6Z,9Z,12Z,15Z,18Z)-Tetracosapentaenoyl-CoA + Oxygen <=> (2E,6Z,9Z,12Z,15Z,18Z)-Tetracosahexaenoyl-CoA + Hydrogen peroxide (R07950, EC 1.3.3.6). Catalysed by acyl-CoA oxidase: Acox1, Acox3.
6. (2E,6Z,9Z,12Z,15Z,18Z)-Tetracosahexaenoyl-CoA => (3R,6Z,9Z,12Z,15Z,18Z)-3-Hydroxytetracosapentaenoyl-CoA. (3R,6Z,9Z,12Z,15Z,18Z)-3-Hydroxytetracosapentaenoyl-CoA <=> (2E,6Z,9Z,12Z,15Z,18Z)-Tetracosahexaenoyl-CoA + H2O (R07951, EC 4.2.1.119). Catalysed by (3R)-3-hydroxyacyl-CoA dehydrogenase / 3a,7a,12a-trihydroxy-5b-cholest-24-enoyl-CoA hydratase / enoyl-CoA hydratase 2: Hsd17b4.
7. (3R,6Z,9Z,12Z,15Z,18Z)-3-Hydroxytetracosapentaenoyl-CoA => (6Z,9Z,12Z,15Z,18Z)-3-Oxotetracosapentaenoyl-CoA. (3R,6Z,9Z,12Z,15Z,18Z)-3-Hydroxytetracosapentaenoyl-CoA + NAD+ <=> (6Z,9Z,12Z,15Z,18Z)-3-Oxotetracosapentaenoyl-CoA + NADH + H+ (R07952, EC 1.1.1.-). Catalysed by (3R)-3-hydroxyacyl-CoA dehydrogenase / 3a,7a,12a-trihydroxy-5b-cholest-24-enoyl-CoA hydratase / enoyl-CoA hydratase 2: Hsd17b4.
8. (6Z,9Z,12Z,15Z,18Z)-3-Oxotetracosapentaenoyl-CoA => (4Z,7Z,10Z,13Z,16Z)-Docosapentaenoyl-CoA. (4Z,7Z,10Z,13Z,16Z)-Docosapentaenoyl-CoA + Acetyl-CoA <=> CoA + (6Z,9Z,12Z,15Z,18Z)-3-Oxotetracosapentaenoyl-CoA (R07953, EC 2.3.1.16, 2.3.1.176). Catalysed by acetyl-CoA acyltransferase 1: 100753943, 100754813; sterol carrier protein 2: Scp2.

Heme biosynthesis, animals and fungi, glycine => heme (module M00868, complete in this genome)
1. Glycine <=> 5-Aminolevulinate. Succinyl-CoA + Glycine <=> 5-Aminolevulinate + CoA + CO2 (R00830, EC 2.3.1.37). Catalysed by 5-aminolevulinate synthase: Alas2 (100753315), Alas1 (100766370).
2. 5-Aminolevulinate <=> Porphobilinogen. 2 5-Aminolevulinate <=> Porphobilinogen + 2 H2O (R00036, EC 4.2.1.24). Catalysed by porphobilinogen synthase: Alad (100752314).
3. Porphobilinogen <=> Hydroxymethylbilane. 4 Porphobilinogen + H2O <=> Hydroxymethylbilane + 4 Ammonia (R00084, EC 2.5.1.61). Catalysed by hydroxymethylbilane synthase: Hmbs (100757819).
4. Hydroxymethylbilane <=> Uroporphyrinogen III. Hydroxymethylbilane <=> Uroporphyrinogen III + H2O (R03165, EC 4.2.1.75). Catalysed by uroporphyrinogen-III synthase: Uros (100757472).
5. Uroporphyrinogen III <=> Coproporphyrinogen III. Uroporphyrinogen III <=> Coproporphyrinogen III + 4 CO2 (R03197, EC 4.1.1.37). Catalysed by uroporphyrinogen decarboxylase: Urod (100753284).
6. Coproporphyrinogen III <=> Protoporphyrinogen IX. Coproporphyrinogen III + Oxygen <=> Protoporphyrinogen IX + 2 CO2 + 2 H2O (R03220, EC 1.3.3.3). Catalysed by coproporphyrinogen III oxidase: Cpox (100772187).
7. Protoporphyrinogen IX <=> Protoporphyrin. Protoporphyrinogen IX + 3 Oxygen <=> Protoporphyrin + 3 Hydrogen peroxide (R03222, EC 1.3.3.4). Catalysed by protoporphyrinogen/coproporphyrinogen III oxidase: Ppox (100767777).
8. Protoporphyrin <=> Heme. Protoporphyrin + Fe2+ <=> Heme + 2 H+ (R00310, EC 4.98.1.1). Catalysed by protoporphyrin/coproporphyrin ferrochelatase: Fech (100764152).

beta-Oxidation, peroxisome, tri/dihydroxycholestanoyl-CoA => choloyl/chenodeoxycholoyl-CoA (module M00862, complete in this genome)
1. (25S)-3alpha,7alpha,12alpha-Trihydroxy-5beta-cholestan-26-oyl-CoA <=> (24E)-3alpha,7alpha,12alpha-Trihydroxy-5beta-cholest-24-enoyl-CoA. (25S)-3alpha,7alpha,12alpha-Trihydroxy-5beta-cholestan-26-oyl-CoA + Acceptor <=> (24E)-3alpha,7alpha,12alpha-Trihydroxy-5beta-cholest-24-enoyl-CoA + Reduced acceptor (R08735, EC 1.17.99.3). Catalysed by 3alpha,7alpha,12alpha-trihydroxy-5beta-cholestanoyl-CoA 24-hydroxylase: Acox2 (100766043).
2. (24E)-3alpha,7alpha,12alpha-Trihydroxy-5beta-cholest-24-enoyl-CoA <=> (24R,25R)-3alpha,7alpha,12alpha,24-Tetrahydroxy-5beta-cholestanoyl-CoA. (24R,25R)-3alpha,7alpha,12alpha,24-Tetrahydroxy-5beta-cholestanoyl-CoA <=> (24E)-3alpha,7alpha,12alpha-Trihydroxy-5beta-cholest-24-enoyl-CoA + H2O (R04813, EC 4.2.1.107). Catalysed by (3R)-3-hydroxyacyl-CoA dehydrogenase / 3a,7a,12a-trihydroxy-5b-cholest-24-enoyl-CoA hydratase / enoyl-CoA hydratase 2: Hsd17b4.
3. (24R,25R)-3alpha,7alpha,12alpha,24-Tetrahydroxy-5beta-cholestanoyl-CoA <=> 3alpha,7alpha,12alpha-Trihydroxy-5beta-24-oxocholestanoyl-CoA. (24R,25R)-3alpha,7alpha,12alpha,24-Tetrahydroxy-5beta-cholestanoyl-CoA + NAD+ <=> 3alpha,7alpha,12alpha-Trihydroxy-5beta-24-oxocholestanoyl-CoA + NADH + H+ (R04812, EC 1.1.1.-). Catalysed by (3R)-3-hydroxyacyl-CoA dehydrogenase / 3a,7a,12a-trihydroxy-5b-cholest-24-enoyl-CoA hydratase / enoyl-CoA hydratase 2: Hsd17b4.
4. 3alpha,7alpha,12alpha-Trihydroxy-5beta-24-oxocholestanoyl-CoA <=> Choloyl-CoA. Propanoyl-CoA + Choloyl-CoA <=> CoA + 3alpha,7alpha,12alpha-Trihydroxy-5beta-24-oxocholestanoyl-CoA (R03719, EC 2.3.1.176). Catalysed by sterol carrier protein 2: Scp2.
5. New starting compound: (25S)-3alpha,7alpha-Dihydroxy-5beta-cholestanoyl-CoA <=> (24E)-3alpha,7alpha-Dihydroxy-5beta-cholest-24-enoyl-CoA. (25S)-3alpha,7alpha-Dihydroxy-5beta-cholestanoyl-CoA + Acceptor <=> (24E)-3alpha,7alpha-Dihydroxy-5beta-cholest-24-enoyl-CoA + Reduced acceptor (R08740, EC 1.17.99.3). Catalysed by 3alpha,7alpha,12alpha-trihydroxy-5beta-cholestanoyl-CoA 24-hydroxylase: Acox2.
6. (24E)-3alpha,7alpha-Dihydroxy-5beta-cholest-24-enoyl-CoA <=> (24R,25R)-3alpha,7alpha,24-Trihydroxy-5beta-cholestanoyl-CoA. (24E)-3alpha,7alpha-Dihydroxy-5beta-cholest-24-enoyl-CoA + H2O <=> (24R,25R)-3alpha,7alpha,24-Trihydroxy-5beta-cholestanoyl-CoA (R04809, EC 4.2.1.107). Catalysed by (3R)-3-hydroxyacyl-CoA dehydrogenase / 3a,7a,12a-trihydroxy-5b-cholest-24-enoyl-CoA hydratase / enoyl-CoA hydratase 2: Hsd17b4.
7. (24R,25R)-3alpha,7alpha,24-Trihydroxy-5beta-cholestanoyl-CoA <=> 3alpha,7alpha-Dihydroxy-5beta-24-oxocholestanoyl-CoA. (24R,25R)-3alpha,7alpha,24-Trihydroxy-5beta-cholestanoyl-CoA + NAD+ <=> 3alpha,7alpha-Dihydroxy-5beta-24-oxocholestanoyl-CoA + NADH + H+ (R04810, EC 1.1.1.-). Catalysed by (3R)-3-hydroxyacyl-CoA dehydrogenase / 3a,7a,12a-trihydroxy-5b-cholest-24-enoyl-CoA hydratase / enoyl-CoA hydratase 2: Hsd17b4.
8. 3alpha,7alpha-Dihydroxy-5beta-24-oxocholestanoyl-CoA <=> Chenodeoxycholoyl-CoA. Propanoyl-CoA + Chenodeoxycholoyl-CoA <=> CoA + 3alpha,7alpha-Dihydroxy-5beta-24-oxocholestanoyl-CoA (R04811, EC 2.3.1.176). Catalysed by sterol carrier protein 2: Scp2.

NAD biosynthesis, tryptophan => quinolinate => NAD (module M00912, complete in this genome)
1. L-Tryptophan <=> L-Formylkynurenine. L-Tryptophan + Oxygen <=> L-Formylkynurenine (R00678, EC 1.13.11.11, 1.13.11.52). Catalysed by tryptophan 2,3-dioxygenase: Tdo2 (100768126); indoleamine 2,3-dioxygenase: Ido2 (100754111), Ido1 (100754402).
2. L-Formylkynurenine <=> L-Kynurenine. L-Formylkynurenine + H2O <=> Formate + L-Kynurenine (R01959, EC 3.5.1.9). Catalysed by arylformamidase: Afmid (100773211).
3. L-Kynurenine <=> 3-Hydroxy-L-kynurenine. L-Kynurenine + Oxygen + NADPH + H+ <=> 3-Hydroxy-L-kynurenine + NADP+ + H2O (R01960, EC 1.14.13.9). Catalysed by kynurenine 3-monooxygenase: Kmo (100772925).
4. 3-Hydroxy-L-kynurenine <=> 3-Hydroxyanthranilate. 3-Hydroxy-L-kynurenine + H2O <=> 3-Hydroxyanthranilate + L-Alanine (R02668, EC 3.7.1.3). Catalysed by kynureninase: 100771448.
5. 3-Hydroxyanthranilate <=> 2-Amino-3-carboxymuconate semialdehyde. 3-Hydroxyanthranilate + Oxygen <=> 2-Amino-3-carboxymuconate semialdehyde (R02665, EC 1.13.11.6). Catalysed by 3-hydroxyanthranilate 3,4-dioxygenase: Haao (100759566).
6. 2-Amino-3-carboxymuconate semialdehyde <=> Quinolinate. Quinolinate + H2O <=> 2-Amino-3-carboxymuconate semialdehyde (R04293). Non-enzymatic.
7. Quinolinate <=> Nicotinate D-ribonucleotide. Nicotinate D-ribonucleotide + Diphosphate + CO2 <=> Quinolinate + 5-Phospho-alpha-D-ribose 1-diphosphate (R03348, EC 2.4.2.19). Catalysed by nicotinate-nucleotide pyrophosphorylase (carboxylating): Qprt (100755205).
8. Nicotinate D-ribonucleotide <=> Deamino-NAD+. ATP + Nicotinate D-ribonucleotide <=> Diphosphate + Deamino-NAD+ (R03005, EC 2.7.7.1, 2.7.7.18). Catalysed by nicotinamide mononucleotide adenylyltransferase: Nmnat2 (100761270), Nmnat1 (100771233), Nmnat3 (103160971).
9. Deamino-NAD+ <=> NAD+. ATP + Deamino-NAD+ + L-Glutamine + H2O <=> AMP + Diphosphate + NAD+ + L-Glutamate (R00257, EC 6.3.5.1). Catalysed by NAD+ synthase (glutamine-hydrolysing): Nadsyn1 (100771407).

C19-Steroid hormone biosynthesis (androgen backdoor pathway), pregnenolone => androsterone => dihydrotestosterone (module M00977, complete in this genome)
1. Pregnenolone <=> 17alpha-Hydroxypregnenolone. Pregnenolone + [Reduced NADPH---hemoprotein reductase] + Oxygen <=> 17alpha-Hydroxypregnenolone + [Oxidized NADPH---hemoprotein reductase] + H2O (R03783, EC 1.14.14.19). Catalysed by steroid 17alpha-monooxygenase / 17alpha-hydroxyprogesterone deacetylase: 100758683.
2. 17alpha-Hydroxypregnenolone <=> 17alpha-Hydroxyprogesterone. 17alpha-Hydroxypregnenolone + NAD+ <=> 17alpha-Hydroxyprogesterone + NADH + H+ (R03327, EC 1.1.1.145, 5.3.3.1). Catalysed by 3beta-hydroxy-Delta5-steroid dehydrogenase / steroid Delta-isomerase: 100770922, 113830678, 113833179, 113833198.
3. 17alpha-Hydroxyprogesterone <=> 5alpha-Pregnan-17alpha-ol-3,20-dione. 5alpha-Pregnan-17alpha-ol-3,20-dione + NADP+ <=> 17alpha-Hydroxyprogesterone + NADPH + H+ (R13215, EC 1.3.1.22). Catalysed by 3-oxo-5-alpha-steroid 4-dehydrogenase 1: Srd5a1 (100761447).
4. 5alpha-Pregnan-17alpha-ol-3,20-dione <=> 5alpha-Pregnane-3alpha,17alpha-diol-20-one. 5alpha-Pregnan-17alpha-ol-3,20-dione + NADH + H+ <=> 5alpha-Pregnane-3alpha,17alpha-diol-20-one + NAD+ (R13216, EC 1.1.1.239). Catalysed by 17beta-estradiol 17-dehydrogenase / all-trans-retinol dehydrogenase (NAD+) / 3alpha(17beta)-hydroxysteroid dehydrogenase (NAD+): 100762147.
5. 5alpha-Pregnane-3alpha,17alpha-diol-20-one <=> Androsterone. 5alpha-Pregnane-3alpha,17alpha-diol-20-one + [Reduced NADPH---hemoprotein reductase] + Oxygen <=> Androsterone + Acetate + [Oxidized NADPH---hemoprotein reductase] + H2O (R13218, EC 1.14.14.32). Catalysed by steroid 17alpha-monooxygenase / 17alpha-hydroxyprogesterone deacetylase: 100758683.
6. Androsterone <=> Androstan-3alpha,17beta-diol. Androstan-3alpha,17beta-diol + NAD+ <=> Androsterone + NADH + H+ (R13039, EC 1.1.1.51, 1.1.1.-). Catalysed by aldo-keto reductase family 1 member C3: 100768090, 100768376; hydroxysteroid 17beta dehydrogenase 11: Hsd17b11 (100767058). Alternatively: Androsterone + NADPH + H+ <=> Androstan-3alpha,17beta-diol + NADP+ (R13219, EC 1.1.1.51, 1.1.1.64). Catalysed by aldo-keto reductase family 1 member C3: 100768090, 100768376; testosterone 17beta-dehydrogenase (NADP+): Hsd17b3 (100767644).
7. Androstan-3alpha,17beta-diol <=> Dihydrotestosterone. Androstan-3alpha,17beta-diol + NAD+ <=> Dihydrotestosterone + NADH + H+ (R04330, EC 1.1.1.239, 1.1.1.-). Catalysed by 17beta-estradiol 17-dehydrogenase / all-trans-retinol dehydrogenase (NAD+) / 3alpha(17beta)-hydroxysteroid dehydrogenase (NAD+): 100762147; 11-cis-retinol dehydrogenase / 3alpha-hydroxysteroid dehydrogenase: Rdh5 (100772460); retinol dehydrogenase / 3alpha-hydroxysteroid dehydrogenase: Dhrs9 (100771741).

Ubiquinone biosynthesis, eukaryotes, 4-hydroxybenzoate + polyprenyl-PP => ubiquinone (module M00128, complete in this genome)
1. 4-Hydroxybenzoate + all-trans-Polyprenyl diphosphate <=> 4-Hydroxy-3-polyprenylbenzoate. all-trans-Polyprenyl diphosphate + 4-Hydroxybenzoate <=> 4-Hydroxy-3-polyprenylbenzoate + Diphosphate (R05000, EC 2.5.1.39). Catalysed by 4-hydroxybenzoate polyprenyltransferase: Coq2 (100755903).
2. 4-Hydroxy-3-polyprenylbenzoate <=> 3,4-Dihydroxy-5-polyprenylbenzoate. 4-Hydroxy-3-polyprenylbenzoate + 2 Reduced [2Fe-2S] ferredoxin + Oxygen + 2 H+ <=> 3,4-Dihydroxy-5-polyprenylbenzoate + 2 Oxidized [2Fe-2S] ferredoxin + H2O (R08770, EC 1.14.15.45). Catalysed by 4-hydroxy-3-polyprenylbenzoate 5-hydroxylase / 2-methoxy-6-polyprenylphenol 4-hydroxylase: Coq6 (100751162).
3. 3,4-Dihydroxy-5-polyprenylbenzoate <=> 3-Methoxy-4-hydroxy-5-polyprenylbenzoate. 3,4-Dihydroxy-5-polyprenylbenzoate + S-Adenosyl-L-methionine <=> 3-Methoxy-4-hydroxy-5-polyprenylbenzoate + S-Adenosyl-L-homocysteine (R08771, EC 2.1.1.114). Catalysed by polyprenyldihydroxybenzoate methyltransferase / 3-demethylubiquinol 3-O-methyltransferase: Coq3 (100763494).
4. 3-Methoxy-4-hydroxy-5-polyprenylbenzoate <=> 2-Polyprenyl-6-methoxyphenol. 3-Methoxy-4-hydroxy-5-polyprenylbenzoate <=> 2-Polyprenyl-6-methoxyphenol + CO2 (R08772, EC 4.1.1.130). Catalysed by 4-hydroxy-3-methoxy-5-polyprenylbenzoate decarboxylase: Coq4 (100766160).
